One subsystem of Path2Models BMID000000142448, a genome-scale metabolic model of Mycobacterium tuberculosis (strain ATCC 35801 / TMC 107 / Erdman): 7 reactions and 9 genes.
The model assigns no subsystems; reactions are grouped by the KEGG pathway of their KEGG reaction, so a group may be only a fragment of its pathway. Arrows are two-way because the pipeline did not curate directions.

reaction | equation | compartment | EC | gene rule | PMID
3,4-Dihydroxy-9,10-secoandrosta-1,3,5(10)-triene-9,17-dione:oxygen 4,5-oxidoreductase (decyclizing) | H(+) + 3-Hydroxy-5,9,17-trioxo-4,5:9,10-disecoandrosta-1(10),2-dien-4-oate <-> 3,4-dihydroxy-9,10-secoandrosta-1,3,5(10)-triene-9,17-dione + dioxygen | intracellular | 1.13.11.25 | ERDMAN_3915 | -
3-hydroxy-9,10-secoandrosta-1,3,5(10)-triene-9,17-dione,FMNH2:oxygen oxidoreductase | H(+) + H2O + 3,4-dihydroxy-9,10-secoandrosta-1,3,5(10)-triene-9,17-dione + flavin mononucleotide <-> FMNH2 + dioxygen + 3-hydroxy-9,10-secoandrosta-1,3,5(10)-triene-9,17-dione | intracellular | 1.14.14.12 | ERDMAN_3917 | -
Cholesterol:oxygen oxidoreductase | cholesterol + dioxygen <-> hydrogen peroxide + cholest-4-en-3-one | intracellular | 1.1.3.6 | ERDMAN_3730 | -
cholest-4-en-3-one,NADH:oxygen oxidoreductase (26-hydroxylating) | H2O + 3-oxocholest-4-en-26-ol + NAD(+) <-> H(+) + NADH(2-) + dioxygen + cholest-4-en-3-one | intracellular | 1.14.13.141 | ERDMAN_3890 or ERDMAN_3857 | -
cholesterol:NAD+ 3-oxidoreductase | H(+) + NADH(2-) + cholest-4-en-3-one <-> cholesterol + NAD(+) | intracellular | 1.1.1.145, 5.3.3.1 | ERDMAN_1239 | -
androsta-1,4-diene-3,17-dione,NADH:oxygen oxidoreductase (9alpha-hydroxylating) | H2O + 9alpha-hydroxyandrosta-1,4-diene-3,17-dione + NAD(+) <-> H(+) + NADH(2-) + androsta-1,4-diene-3,17-dione + dioxygen | intracellular | 1.14.13.142 | ERDMAN_3866 or ERDMAN_3918 | -
4,5:9,10-diseco-3-hydroxy-5,9,17-trioxoandrosta-1(10),2-diene-4-oate hydrolase ( (2Z,4Z)-2-hydroxyhexa-2,4-dienoate-forming) | H2O + 3-Hydroxy-5,9,17-trioxo-4,5:9,10-disecoandrosta-1(10),2-dien-4-oate <-> H(+) + 2-Hydroxy-cis-hex-2,4-dienoate + 9,17-dioxo-1,2,3,4,10,19-hexanorandrostan-5-oate | intracellular | 3.7.1.17 | ERDMAN_3916 | -

Subsystem: Steroid degradation